Achromobacter xylosoxidans GCA_003503255.1 (cristalzucsd/Achromobacter_xylosoxidans): Exchange and demand reactions
Organism: Achromobacter xylosoxidans
356 reactions.

Boundary reactions, extracellular, both ways: Phosphate; CO2; Iron (Fe3+); H+; Manganese; Succinate; Fe2+; Zinc; Magnesium; Calcium; Nickel; Copper; Selenate; Co2+; H2O; Molybdate; Sulfate; Ammonium; Potassium; Sodium; Chloride; O2; Tungstate; Selenite.
Boundary reactions, extracellular, leaves the system: L-Methionine; L-Methionine Sulfoxide; N-Acetyl-D-glucosamine; Cellobiose; L-Carnitine; Hypoxanthine; L-Isoleucine; Choline; L-Lactate; L-Leucine; D-Gluconate; Nitrate; Ornithine; L-Glutamine; L-Proline; Glycerol; D-Mannose; Adenine; 4-Aminobutanoate; Acetate; 2-Oxoglutarate; L-Alanine; L-Arginine; L-Aspartate; Pyruvate; Thymidine; D-Ribose; L-Tyrosine; Cytidine; Deoxycytidine; Fumarate; D-Sorbitol; L-Glutamate; Guanine; Biotin; Putrescine; Spermidine; Thymine; Xanthosine; D-Glucose; Allantoin; Uracil; L-Valine; Xanthine; Deoxyguanosine; L-Arabinose; D-Fructose; D-Galactose; D-Xylose; Deoxyuridine; Formate; Glycine; Hydrogen; L-Lysine; L-Serine; Thiamin; L-Tryptophan; Deoxyinosine; FMN; Oxidized glutathione; Trimethylamine N-oxide; Acetaldehyde; Melibiose; Sucrose; Trehalose; Hexadecenoate (n-C16:1); D-Lactate; Tetradecenoate (n-C14:1); Hydrogen sulfide; Reduced glutathione; Meso-2,6-Diaminoheptanedioate; N-Acetylneuraminate; AMP; Dihydroxyacetone; L-Fucose; D-Methionine; L-tartrate; Taurine; Maltopentaose; D-Glyceraldehyde; D-Glucuronate; NMN; Urea; D-Fructose 6-phosphate; L-Rhamnose; Tetradecanoate (n-C14:0); Glycolate; D-Glucose 6-phosphate; 2-Dehydro-3-deoxy-D-gluconate; S-Methyl-L-methionine; D-Galactarate; L-Idonate; Indole; 3-hydroxycinnamic acid; Acetoacetate; N-Acetyl-D-mannosamine; D-Galacturonate; Adenosine; Inosine; Glycerol 3-phosphate; Butyrate (n-C4:0); Lactose; Octadecanoate (n-C18:0); Cob(I)alamin; Nicotinate; Deoxyadenosine; D-Serine; D-Glucosamine 6-phosphate; 1,5-Diaminopentane; Octadecenoate (n-C18:1); Cyanate; D-Galactonate; Glycine betaine; Sulfite; L-Ascorbate; Beta-Alanine; Agmatine; Myo-Inositol hexakisphosphate; Phosphonate; Hexanoate (n-C6:0); L-Lyxose; N-Acetylmuramate; Decanoate (n-C10:0); D-Allose; Octanoate (n-C8:0); Gamma-butyrobetaine; L-Xylulose; GDP; GTP; Trimethylamine; D-Fructuronate; Maltotriose; Cobinamide; Aerobactin; Coprogen; Methane; Adenosylcobalamin; Propionate (n-C3:0); Nitric oxide; Flavin adenine dinucleotide oxidized; Methanol; Fe(III)dicitrate; Fe(III)hydroxamate; Ferrichrome; Fe-enterobactin; Generic ferrioxamine-Fe-III; 3 AMP; Guanosine 3 phosphate; 3 UMP; (R)-Glycerate.
Boundary reactions, extracellular, leaves the system: (enterobacterial common antigen)x4 core oligosaccharide lipid A; D-Malate; Mercury charged 2; Protoheme; Methanesulfonate; 2',3'-Cyclic AMP; 2',3'-Cyclic GMP; 2',3'-Cyclic UMP; Sulfoacetate; Butanesulfonate; Ethanesulfonate; Tyramine; IMP; Fe(III)hydoxamate, unloaded; 2,3-diaminopropionate; Cadmium; Enterochelin; Ferrichrome minus Fe(III); Cys Gly; N,N'-diacetylchitobiose; GMP; Hydrogen peroxide; UMP; Pyridoxamine; Fructoselysine; Phosphoethanolamine KDO(2)-lipid (A); Hepta-acylated core oligosaccharide lipid A (E. coli); Ethanolamine; Hexadecanoate (n-C16:0); D-Glucarate; D-Alanine; D-Mannitol; Maltose; (R)-Pantothenate; L-Asparagine; Citrate; L-Malate; D-Glucosamine; Myo-Inositol; L-Phenylalanine; L-Threonine; Uridine; Dodecanoate (n-C12:0); Alpha-D-Ribose 5-phosphate; Glycerol 2-phosphate; Hepta-acylated KDO(2)-lipid (A); CMP; Maltohexaose; Cytosine; Ethanol; Sn-Glycero-3-phosphoethanolamine; Phenylacetaldehyde; L-Histidine; Dimethyl sulfoxide; (S)-Propane-1,2-diol; Phenylpropanoate; N-Acetyl-D-glucosamine 1-phosphate; Galactitol; D-Glucuronate 1-phosphate; L-Threonine O-3-phosphate; Formaldehyde; Pyridoxine; N-Acetyl-D-galactosamine; Sulfur dioxide; Dimethyl sulfide; N-Acetyl-D-galactosamine 1-phosphate; Hydrogen cyanide; Phosphotyrosine; UDP-N-acetyl-D-glucosamine; UDP-N-acetyl-D-galactosamine; UDPglucose; UDPgalactose; UDP-D-glucuronate; 1,4-alpha-D-glucan; O-Phospho-L-serine; Xanthosine 5'-phosphate; DAMP; DIMP C10H12N4O7P; Isethionic acid; Arsenite; Thiocyanate; Ferric 2,3-dihydroxybenzoylserine; Ferroxamine minus Fe(3); Sn-Glycero-3-phosphocholine; Glycerophosphoglycerol; Sn-Glycero-3-phospho-1-inositol; Glycerophosphoserine; Phenethylamine; 3,4-Dihydroxyphenylacetaldehyde; L-Cysteine; Guanosine; Orotate; 2(alpha-D-Mannosyl)-D-glycerate; L-methionine-R-sulfoxide; DGMP; 4-Hydroxyphenylacetaldehyde; 3-(3-hydroxy-phenyl)propionate; D-Mannose 6-phosphate; Thiosulfate; Nitrous oxide; Maltotetraose; D-Alanyl-D-alanine; DTMP; Lipoate; Pyridoxal; D-Glucose 1-phosphate; L-Prolinylglycine; Beta D-Galactose; DUMP; (R)-Propane-1,2-diol; Superoxide anion; Alpha-D-Galactose 1-phosphate; DCMP; 2',3'-Cyclic CMP; 3 CMP; Urate; Shikimate; Coprogen unloaded (no Fe(III)); Silver; D-Cysteine; O-Acetyl-L-serine; Cu+; Aerobactin minus Fe3; Dopamine; D-tartrate; L-Galactonate; L-Homoserine; D-Carnitine; L-alanine-D-glutamate-meso-2,6-diaminoheptanedioate-D-alanine; 5-Dehydro-D-gluconate; L-alanine-D-glutamate-meso-2,6-diaminoheptanedioate; Psicoselysine; N-Acetyl-D-glucosamine(anhydrous)N-Acetylmuramic acid; Propanal; L-alanine-D-glutamate; 5-Methylthio-D-ribose; L-alanine-L-glutamate; Tetracycline; Minocycline; Arbutin; D-Xylonate; (2R,4S)-2-methyl-2,3,3,4-tetrahydroxytetrahydrofuran; Doxorubicin; 2,3-Dihydroxypropane-1-sulfonate; Cesium ion; Fusidic acid; Methylphosphonic acid; Chloramphenicol; Novobiocin; 2 Deoxy D glucose.
Boundary reactions, extracellular, leaves the system: Sulphoquinovose; 4-aminobenzoyl-glutamate; Rifampin; 1-O-methyl-Beta-D-glucuronate; Quinate; 3-Hydroxypropanoate; 2-Oxobutanoate; Glyoxylate; Glycogen; Gamma-glutamyl-gamma aminobutyric acid; 4-Hydroxybenzoate; Oxalate; N-Acetyl-L-glutamate; D-Glutamate; L-Citrulline; Hydroxylamine; Gly asp L; Gly glu L; L alanylglycine; Gly pro L; Ala L asp L; Ala Gln; Ala L glu L; Ala His; Ala Leu; Ala L Thr L; Gly asn L; Gly Gln; Gly Met; Met L ala L.
Boundary reactions, cytoplasm, leaves the system: Uracil.
Boundary reactions, extracellular, closed by default: Nitrite.